SRR9220198.asm1 (Gibbons-Lab/2021_microbiome_course_data): Polyprenyl Metabolism
Organism: an organism or community that the file does not name
8 reactions and 3 genes.
The model file names no subsystems; reactions are grouped by the subsystem or pathway that their identifiers have in BiGG, VMH, KEGG or MetaCyc, so a group may be only a fragment of its pathway.

- 2-C-methyl-D-erythritol 2,4-cyclodiphosphate + 2 Reduced ferredoxin => 2 Oxidized ferredoxin + H2O + Hmbpp c in the cytosol. HMEDS, encoded by k141_21_195.
- 2 H+ + Hmbpp c + NADH => H2O + Isopentenyl diphosphate + NAD+ in the cytosol. HMEDR, encoded by k141_21_108.
- Farnesyl diphosphate + 7 Isopentenyl diphosphate => (E,E,E,E,E,E,E,Z,Z) Decaprenyl diphosphate + 7 Diphosphate in the cytosol. DCPDPS, no gene assigned.
- (E,E,E,E,E,E,E,Z,Z) Decaprenyl diphosphate + Isopentenyl diphosphate + H+ => Diphosphate + Undecaprenyl diphosphate in the cytosol. UDPDPS2, encoded by k141_21_192.
- Farnesyl diphosphate + 7 Isopentenyl diphosphate => All trans Decaprenyl diphosphate + 7 Diphosphate in the cytosol. Decaprenyl synthase (EC 2.5.1.91), encoded by k141_21_192.
- All trans Decaprenyl diphosphate + Isopentenyl diphosphate + H+ => Diphosphate + Undecaprenyl diphosphate in the cytosol. Undecaprenyl-diphosphate synthase, encoded by k141_21_192.
- Geranylgeranyl diphosphate + 7 Isopentenyl diphosphate + H+ => 7 Diphosphate + Undecaprenyl diphosphate in the cytosol. IPDPUDCT, encoded by k141_21_192.
- 2-C-methyl-D-erythritol 2,4-cyclodiphosphate + H+ => 1-hydroxy-2-methyl-2-(E)-butenyl 4-diphosphate + H2O in the cytosol. 2C-methyl-D-erythritol 2,4 cyclodiphosphate dehydratase, encoded by k141_21_195.

Genes: k141_21_192, k141_21_108, k141_21_195